One subsystem of UTI89 (PaulineGHG/aucomana), a genome-scale metabolic model of an organism or community that the file does not name: 4 reactions and 4 genes.

1. xyloglucan XXLG oligosaccharide β-galactosidase
   XXLG xyloglucan oligosaccharide + H2O -> XXXG xyloglucan oligosaccharide + Galactose  (cytosol)
   Genes: (UTI89_C3516) or (UTI89_C0371) or (UTI89_C3517)

2. xyloglucan XLXG oligosaccharide β-galactosidase
   XLXG xyloglucan oligosaccharide + H2O -> XXXG xyloglucan oligosaccharide + Galactose  (cytosol)
   Genes: (UTI89_C3516) or (UTI89_C0371) or (UTI89_C3517)

3. xyloglucan XLLG oligosaccharide β-galactosidase
   XLLG xyloglucan oligosaccharide + 2 H2O -> XXXG xyloglucan oligosaccharide + 2 Galactose  (cytosol)
   Genes: (UTI89_C3516) or (UTI89_C0371) or (UTI89_C3517)

4. isoprimeverose alpha-xylosidase
   H2O + isoprimeverose -> D-glucopyranose + α-D-xylopyranose  (cytosol)
   Genes: UTI89_C4209

Genes: UTI89_C3516, UTI89_C0371, UTI89_C3517, UTI89_C4209

Subsystem: xyloglucan degradation II (exoglucanase)